Lactobacillus salivarius strain CCuG45735 (Tjmoutinho/Lactobacillus): Valine, leucine and isoleucine degradation
Organism: Ligilactobacillus salivarius
6 reactions and 2 genes.
The model file names no subsystems; reactions are grouped by the subsystem or pathway that their identifiers have in BiGG, VMH, KEGG or MetaCyc, so a group may be only a fragment of its pathway.

- NAD + 2-methyl-3-hydroxy-butyryl-CoA <=> NADH + H+ + 2-Methylacetoacetyl-CoA in the cytosol. (2S,3S)-3-hydroxy-2-methylbutanoyl-CoA:NAD+ oxidoreductase (EC 1.1.1.178, 1.1.1.35), encoded by 1624__SBML_DOT?SBML_DOT__peg_._1902 or 1624__SBML_DOT?SBML_DOT__peg_._1902.
- 2-Oxoglutarate + L-Isoleucine <=> L-Glutamate + 3MOP in the cytosol. L-Isoleucine:2-oxoglutarate aminotransferase (EC 2.6.1.42), encoded by 1624__SBML_DOT?SBML_DOT__peg_._1226.
- 2-Oxoglutarate + L-Valine <=> L-Glutamate + 3-Methyl-2-oxobutanoate in the cytosol. L-Valine:2-oxoglutarate aminotransferase (EC 2.6.1.42, 2.6.1.6), encoded by 1624__SBML_DOT?SBML_DOT__peg_._1226.
- 2-Oxoglutarate + L-Leucine <=> L-Glutamate + 4MOP in the cytosol. L-Leucine:2-oxoglutarate aminotransferase (EC 2.6.1.42, 2.6.1.6, 2.6.1.67), encoded by 1624__SBML_DOT?SBML_DOT__peg_._1226.
- Acetyl-CoA + Propionyl-CoA => CoA + 2-Methylacetoacetyl-CoA in the cytosol. acetyl-CoA:propanoyl-CoA 2-C-acetyltransferase (EC 2.3.1.16, 2.3.1.9), no gene assigned.
- 2-methyl-3-hydroxy-butyryl-CoA => H2O + Tiglyl-CoA in the cytosol. (2S,3S)-3-Hydroxy-2-methylbutanoyl-CoA hydro-liase (EC 4.2.1.17), no gene assigned.

Genes: 1624__SBML_DOT?SBML_DOT__peg_._1902, 1624__SBML_DOT?SBML_DOT__peg_._1226